iECS88_1305 (pascalaldo/bigg_models_data): Folate Metabolism
Organism: an organism or community that the file does not name
9 reactions and 10 genes.

1. Glycolaldehyde dehydrogenase (GCALDD), EC 1.2.1.21
   Nicotinamide adenine dinucleotide + Glycolaldehyde + H2O => Glycolate + 2 H+ + Nicotinamide adenine dinucleotide - reduced  (cytosol)
   Genes: ECS88_1511

2. Aminomethyltransferase (FOMETRi), EC 2.1.2.10
   5-Formyltetrahydrofolate + H+ => H2O + 5,10-Methenyltetrahydrofolate  (cytosol)
   Genes: ECS88_3191

3. methenyltetrahydrofolate cyclohydrolase (MTHFC), EC 1.5.1.15, 3.5.4.9
   H2O + 5,10-Methenyltetrahydrofolate <=> 10-Formyltetrahydrofolate + H+  (cytosol)
   Genes: ECS88_0529

4. formyltetrahydrofolate deformylase (FTHFD), EC 3.5.1.10
   10-Formyltetrahydrofolate + H2O => Formate + H+ + 5,6,7,8-Tetrahydrofolate  (cytosol)
   Genes: ECS88_1300

5. formate-tetrahydrofolate ligase (FTHFLi), EC 6.3.4.3
   Formate + ATP + 5,6,7,8-Tetrahydrofolate => Phosphate + ADP + 10-Formyltetrahydrofolate  (cytosol)

6. Glycine Cleavage System (GLYCL), EC 1.4.4.2, 1.8.1.4, 2.1.2.10
   Nicotinamide adenine dinucleotide + Glycine + 5,6,7,8-Tetrahydrofolate => CO2 + Ammonium + Nicotinamide adenine dinucleotide - reduced + 5,10-Methylenetetrahydrofolate  (cytosol)
   Genes: ECS88_3183 and ECS88_3182 and ECS88_3184 and ECS88_0125

7. methylenetetrahydrofolate dehydrogenase (NADP) (MTHFD), EC 1.5.1.5
   Nicotinamide adenine dinucleotide phosphate + 5,10-Methylenetetrahydrofolate <=> 5,10-Methenyltetrahydrofolate + Nicotinamide adenine dinucleotide phosphate - reduced  (cytosol)
   Genes: ECS88_0529

8. Tetrahydrofolate aminomethyltransferase (THFAT), EC 2.1.2.10
   H2O + 5,10-Methenyltetrahydrofolate => 5-Formyltetrahydrofolate + H+  (cytosol)
   Genes: ECS88_2721

9. 5,10-methylenetetrahydrofolate reductase (NADH) (MTHFR2), EC 1.5.1.20
   2 H+ + Nicotinamide adenine dinucleotide - reduced + 5,10-Methylenetetrahydrofolate => Nicotinamide adenine dinucleotide + 5-Methyltetrahydrofolate  (cytosol)
   Genes: ECS88_4397

Genes: ECS88_3191, ECS88_1300, ECS88_1511, ECS88_3183, ECS88_3182, ECS88_3184, ECS88_0125, ECS88_0529, ECS88_4397, ECS88_2721